Pathway: Phenylalanine, tyrosine and tryptophan biosynthesis - Bacillus cereus FT9
KEGG pathway bcef00400
Organism: Bacillus cereus FT9 (Prokaryotes > Bacteria > Bacilli > Bacillus)
Genes are placed on KEGG's reference pathway by orthology. The organism may not use every step.
Class: Metabolism > Amino acid metabolism

Shikimate pathway, phosphoenolpyruvate + erythrose-4P => chorismate (module M00022, partly present):
1) Phosphoenolpyruvate + D-Erythrose 4-phosphate => 2-Dehydro-3-deoxy-D-arabino-heptonate 7-phosphate. Phosphoenolpyruvate + D-Erythrose 4-phosphate + H2O <=> 2-Dehydro-3-deoxy-D-arabino-heptonate 7-phosphate + Orthophosphate (R01826, EC 2.5.1.54). Catalysed by 3-deoxy-7-phosphoheptulonate synthase / chorismate mutase: BcrFT9_02325.
2) 2-Dehydro-3-deoxy-D-arabino-heptonate 7-phosphate => 3-Dehydroquinate. Reaction R03083. No gene is listed for this step.
3) 3-Dehydroquinate <=> 3-Dehydroshikimate. 3-Dehydroquinate <=> 3-Dehydroshikimate + H2O (R03084, EC 4.2.1.10). Catalysed by 3-dehydroquinate dehydratase II: BcrFT9_03297.
4) 3-Dehydroshikimate <=> Shikimate. Reaction R02413. No gene is listed for this step.
5) Shikimate => Shikimate 3-phosphate. Reaction R02412. No gene is listed for this step.
6) Shikimate 3-phosphate <=> 5-O-(1-Carboxyvinyl)-3-phosphoshikimate. Phosphoenolpyruvate + Shikimate 3-phosphate <=> Orthophosphate + 5-O-(1-Carboxyvinyl)-3-phosphoshikimate (R03460, EC 2.5.1.19). Catalysed by 3-phosphoshikimate 1-carboxyvinyltransferase: BcrFT9_02322.
7) 5-O-(1-Carboxyvinyl)-3-phosphoshikimate => Chorismate. 5-O-(1-Carboxyvinyl)-3-phosphoshikimate <=> Chorismate + Orthophosphate (R01714, EC 4.2.3.5). Catalysed by chorismate synthase: BcrFT9_02324, BcrFT9_01291.

Further reactions:
Chorismate => Anthranilate. Chorismate + Ammonia <=> Anthranilate + Pyruvate + H2O (R00985, EC 4.1.3.27). Catalysed by anthranilate synthase component II: BcrFT9_01056.
Chorismate => Anthranilate. Chorismate + L-Glutamine <=> Anthranilate + Pyruvate + L-Glutamate (R00986, EC 4.1.3.27). Catalysed by anthranilate synthase component II: BcrFT9_01056.
Anthranilate <=> N-(5-Phospho-D-ribosyl)anthranilate. N-(5-Phospho-D-ribosyl)anthranilate + Diphosphate <=> Anthranilate + 5-Phospho-alpha-D-ribose 1-diphosphate (R01073, EC 2.4.2.18). Catalysed by anthranilate phosphoribosyltransferase: BcrFT9_01057.
N-(5-Phospho-D-ribosyl)anthranilate <=> 1-(2-Carboxyphenylamino)-1-deoxy-D-ribulose 5-phosphate (R03509, EC 5.3.1.24). Catalysed by phosphoribosylanthranilate isomerase: BcrFT9_01059.
Indoleglycerol phosphate <=> L-Tryptophan. L-Serine + Indoleglycerol phosphate <=> L-Tryptophan + D-Glyceraldehyde 3-phosphate + H2O (R02722, EC 4.2.1.20). Catalysed by tryptophan synthase alpha chain: BcrFT9_01061; tryptophan synthase beta chain: BcrFT9_01060.
Chorismate <=> Prephenate (R01715, EC 5.4.99.5). Catalysed by 3-deoxy-7-phosphoheptulonate synthase / chorismate mutase: BcrFT9_02325.
Phenylpyruvate <=> L-Phenylalanine. L-Phenylalanine + 2-Oxoglutarate <=> Phenylpyruvate + L-Glutamate (R00694, EC 2.6.1.1). Catalysed by aspartate aminotransferase: BcrFT9_01315.
Prephenate <=> 3-(4-Hydroxyphenyl)pyruvate. Prephenate + NAD+ <=> 3-(4-Hydroxyphenyl)pyruvate + CO2 + NADH + H+ (R01728, EC 1.3.1.12). Catalysed by prephenate dehydrogenase: BcrFT9_02323.
3-(4-Hydroxyphenyl)pyruvate <=> L-Tyrosine. L-Tyrosine + 2-Oxoglutarate <=> 3-(4-Hydroxyphenyl)pyruvate + L-Glutamate (R00734, EC 2.6.1.1). Catalysed by aspartate aminotransferase: BcrFT9_01315.
Indoleglycerol phosphate <=> Indole. Indoleglycerol phosphate <=> Indole + D-Glyceraldehyde 3-phosphate (R02340, EC 4.2.1.20). Catalysed by tryptophan synthase alpha chain: BcrFT9_01061; tryptophan synthase beta chain: BcrFT9_01060.
Indole => L-Tryptophan. L-Serine + Indole <=> L-Tryptophan + H2O (R00674, EC 4.2.1.20). Catalysed by tryptophan synthase alpha chain: BcrFT9_01061; tryptophan synthase beta chain: BcrFT9_01060.
L-Phenylalanine => L-Tyrosine. Tetrahydrobiopterin + L-Phenylalanine + Oxygen <=> Dihydrobiopterin + L-Tyrosine + H2O (R01795, EC 1.14.16.1). Catalysed by phenylalanine-4-hydroxylase: BcrFT9_03429.
